metacyc:putrescine biosynthesis I in Escherichia coli K-12
Subsystem of Escherichia coli str. K-12 substr. MG1655 (brsynth/rpExtractSink), a genome-scale metabolic model of Escherichia coli K-12. It holds 3 reactions and 3 genes.
The model file names no subsystems; reactions are grouped by the subsystem or pathway that their identifiers have in BiGG, VMH, KEGG or MetaCyc, so a group may be only a fragment of its pathway.

1. R99B31807, EC 4.1.1.19
   H(+) + L-arginine -> CO2 + agmatine  (cytoplasm)
   Genes: ADIA_ECOLI
   Rhea 17641, 17642; KEGG R00566; MetaNetX MNXR95940

2. R4938DB0B, EC 3.5.3.11
   H2O + agmatine -> urea + putrescine  (cytoplasm)
   Genes: SPEB_ECOLI
   Rhea 13929, 13930; KEGG R01157; MetaNetX MNXR95554

3. RBD7AEB7B, EC 4.1.1.19
   H(+) + L-arginine -> CO2 + agmatine  (periplasmic space)
   Genes: SPEA_ECOLI
   Rhea 17641, 17642; KEGG R00566; MetaNetX MNXR95940